Cardiolipin Biosynthesis CL(13:0/14:0/i-19:0/20:0) (SMP0225828)

Organism: Homo sapiens
Category: Metabolite Pathway / Metabolic

Summary
Cardiolipin (CL) is an important component of the inner mitochondrial membrane where it constitutes about 20% of the total lipid composition. It is essential for the optimal function of numerous enzymes that are involved in mitochondrial energy metabolism (Wikipedia). Cardiolipin biosynthesis occurs mainly in the mitochondria, but there also exists an alternative synthesis route for CDP-diacylglycerol that takes place in the endoplasmic reticulum. This second route may supplement this pathway. All membrane-localized enzymes are coloured dark green in the image. First, dihydroxyacetone phosphate (or glycerone phosphate) from glycolysis is used by the cytosolic enzyme glycerol-3-phosphate dehydrogenase [NAD(+)] to synthesize sn-glycerol 3-phosphate. Second, the mitochondrial outer membrane enzyme glycerol-3-phosphate acyltransferase esterifies an acyl-group to the sn-1 position of sn-glycerol 3-phosphate to form 1-acyl-sn-glycerol 3-phosphate (lysophosphatidic acid or LPA). Third, the enzyme 1-acyl-sn-glycerol-3-phosphate acyltransferase converts LPA into phosphatidic acid (PA or 1,2-diacyl-sn-glycerol 3-phosphate) by esterifying an acyl-group to the sn-2 position of the glycerol backbone. PA is then transferred to the inner mitochondrial membrane to continue cardiolipin synthesis. Fourth, magnesium-dependent phosphatidate cytidylyltransferase catalyzes the conversion of PA into CDP-diacylglycerol. Fifth, CDP-diacylglycerol--glycerol-3-phosphate 3-phosphatidyltransferase synthesizes phosphatidylglycerophosphate (PGP). Sixth, phosphatidylglycerophosphatase and protein-tyrosine phosphatase dephosphorylates PGP to form phosphatidylglycerol (PG). Last, cardiolipin synthase catalyzes the synthesis of cardiolipin by transferring a phosphatidyl group from a second CDP-diacylglycerol to PG. It requires a divalent metal cation cofactor.

References
PMID 16678169, PMID 21173190, PMID 22409430, PMID 16460752, PMID 24549054, PMID 7772607, PMID 14702039, PMID 17974005